Cardiolipin Biosynthesis CL(14:1(11Z)/16:1(9Z)/16:1(11Z)/18:0) (PW010153)

Organism: Saccharomyces cerevisiae S288C
Source: YMDB

Metabolites:
Coenzyme A; Glycerol 3-phosphate; Pyrophosphate; LPA(16:0/0:0); Cytidine triphosphate; Palmityl-CoA; Dihydroxyacetone phosphate; Cytidine monophosphate; NADPH; NADP; hexadec-2-enoyl-CoA; palmitoyl-CoA; hydron; water; phosphate; PA(16:0/16:1(9Z)); CL(14:1(11Z)/16:1(9Z)/16:1(11Z)/18:0); 1-MLCL(0:0/16:0/16:0/16:0); 2-MLCL(16:0/16:0/16:0/0:0); CDP-DG(14:1(11Z)/16:1(9Z)); CDP-DG(16:1(11Z)/18:0); PA(14:1(11Z)/16:1(9Z)); PGP(14:1(11Z)/16:1(9Z)); PG(14:1(11Z)/16:1(9Z)); Glycerone phosphate